Pyruvate metabolism in Parabacteroides merdae CL09T00C40
Subsystem of AGORA2 Parabacteroides merdae CL09T00C40, a genome-scale metabolic model of Parabacteroides merdae CL09T00C40, version 2.01. It holds 13 reactions and 15 genes.
Reactions are grouped by the subsystem they have in other AGORA2 strains.

reaction | equation | compartment | EC | gene rule | PMID
acetate kinase | Acetate + ATP ⇌ Acetyl phosphate + ADP | cytoplasm | 2.7.2.1 | HMPREF1078_RS04945 | -
phosphotransacetylase | Acetyl-CoA + hydrogenphosphate ⇌ Acetyl phosphate + Coenzyme A | cytoplasm | 2.3.1.8 | HMPREF1078_RS04950 | -
alcohol dehydrogenase (butanol) | butanol + Nicotinamide adenine dinucleotide ⇌ Butanal + proton + Nicotinamide adenine dinucleotide - reduced | cytoplasm | 1.1.1.- | HMPREF1078_RS01985 and unknown gene | -
D-Lactate dehydrogenase irreversible | 2 Ferricytochrome c + D-lactate → 2 Ferrocytochrome C + 2 proton + Pyruvate | cytoplasm | 1.1.2.4, 1.1.2.5 | HMPREF1078_RS01675 | -
D-Lactate Dehydrogenase | D-lactate + Nicotinamide adenine dinucleotide ⇌ proton + Nicotinamide adenine dinucleotide - reduced + Pyruvate | cytoplasm | 1.1.1.28 | HMPREF1078_RS01675 | -
pyruvate formate lyase | Coenzyme A + Pyruvate → Acetyl-CoA + Formate | cytoplasm | 2.3.1.54 | HMPREF1078_RS07535 or HMPREF1078_RS04220 or HMPREF1078_RS04215 or HMPREF1078_RS07530 | -
Acetyl-CoA:carbon-dioxide ligase (ADP-forming) | Acetyl-CoA + Carboxybiotin-carboxyl-carrier protein → Holocarboxylase (biotin covalent bound to Lys residue of apoC) + Malonyl-CoA | cytoplasm | 6.4.1.2 | HMPREF1078_RS00210 and HMPREF1078_RS00210 | -
Pyruvate-flavodoxin oxidoreductase (EC 1.2.7.-) | Acetyl-CoA + Carbon dioxide + Reduced ferredoxin ⇌ Coenzyme A + Oxidized ferredoxin + proton + Pyruvate | cytoplasm | 1.2.7.1 | HMPREF1078_RS07845 | -
Lactaldehyde Dehydrogenase | Water + (S)-lactaldehyde + Nicotinamide adenine dinucleotide → 2 proton + L-lactate + Nicotinamide adenine dinucleotide - reduced | cytoplasm | 1.2.1.22 | HMPREF1078_RS02505 | -
D-lactate dehydrogenase | D-lactate + Ubiquinone-8 → Pyruvate + Ubiquinol-8 | cytoplasm | 1.1.2.4 | HMPREF1078_RS01675 | -
Malic Enzyme (NADP) | L-malate + Nicotinamide adenine dinucleotide phosphate → Carbon dioxide + Nicotinamide adenine dinucleotide phosphate - reduced + Pyruvate | cytoplasm | 1.1.1.40 | HMPREF1078_RS07665 | -
Methylglyoxal Synthase | Dihydroxyacetone phosphate → methylglyoxal + hydrogenphosphate | cytoplasm | 4.2.3.3 | HMPREF1078_RS08170 or HMPREF1078_RS16645 | -
Lactoylglutathione Lyase | Reduced glutathione + methylglyoxal → (R)-S-lactoylglutathionate(1-) | cytoplasm | 4.4.1.5 | HMPREF1078_RS10990 | -